2702.168 (emmamglass/bacterialvaginosis_interactions): Valine, leucine and isoleucine biosynthesis
Organism: Gardnerella vaginalis
3 reactions and 3 genes.
The model file names no subsystems; reactions are grouped by the subsystem or pathway that their identifiers have in BiGG, VMH, KEGG or MetaCyc, so a group may be only a fragment of its pathway.
Gene identifiers with a prefix, such as gvg:HMPREF0421_20896, appear to be sequence matches in KEGG and can belong to other species.

1. Acetolactate Synthase (rxn27667_c), EC 2.2.1.6
   Pyruvate + H+ + 2-Oxobutyrate <=> CO2 + 2-Aceto-2-hydroxybutanoate  (cytosol)
   Genes: gvg:HMPREF0421_20896

2. (S)-2-acetolactate pyruvate-lyase (carboxylating) (rxn30334_c), EC 2.2.1.6, 4.1.3.18
   2 Pyruvate + H+ => CO2 + (2S)-2-hydroxy-2-methyl-3-oxobutanoate  (cytosol)
   Genes: gvg:HMPREF0421_20896

3. Valine--Pyruvate Aminotransferase (rxn29946_c), EC 2.6.1.66
   Pyruvate + L-Valine <=> L-Alanine + 3-Methyl-2-oxobutanoate  (cytosol)
   Genes: gvh:HMPREF9231_0108 or gvg:HMPREF0421_20798

Genes: gvg:HMPREF0421_20896, gvh:HMPREF9231_0108, gvg:HMPREF0421_20798